940296.3 (emmamglass/PATHGENN): Purine metabolism
Organism: Neisseria gonorrhoeae TCDC-NG08107
70 reactions and 83 genes.
The model file names no subsystems; reactions are grouped by the subsystem or pathway that their identifiers have in BiGG, VMH, KEGG or MetaCyc, so a group may be only a fragment of its pathway.
Gene identifiers with a prefix, such as brk:CWS35_01960, appear to be sequence matches in KEGG and can belong to other species.

1. Sulfate Adenylyltransferase (rxn33490_c), EC 2.7.7.4
   PPi + APS -> ATP + Sulfate  (cytosol)
   Genes: brk:CWS35_01960 or pmob:HG718_01310 or maqu:Maq22A_c18930 or ngk:NGK_1004 or sno:Snov_3279 or mee:DA075_27050 or rpa:RPA0753 or taz:TREAZ_1731 or sen:SACE_1473

2. Adenylylsulfate Kinase (rxn27688_c), EC 2.7.1.25
   ATP + APS <-> 3-phosphoadenylylsulfate + ADP + H+  (cytosol)
   Genes: brk:CWS35_01960 or pmob:HG718_01310 or sno:Snov_3279 or rpa:RPA0753 or taz:TREAZ_1731

3. 3.6.4.9-RXN (rxn38233_c), EC 3.6.1.15, 3.6.1.3, 3.6.1.5
   H2O + ATP -> Phosphate + ADP + H+  (cytosol)
   Genes: ngk:NGK_1342 or mhaz:BHR79_08540 or ngk:NGK_1221

4. Atp:Damp Phosphotransferase (rxn32473_c), EC 2.7.4.11, 2.7.4.3
   dAMP + ATP + H+ <-> dADP + ADP  (cytosol)
   Genes: ngo:NGO0400

5. 2'-Deoxyadenosine 5'-diphosphate:oxidized-thioredoxin (rxn30428_c), EC 1.17.4.1
   ADP + trdrd <-> H2O + dADP + trdox  (cytosol)
   Genes: ngo:NGO0615 or ngk:NGK_1302

6. dATP:pyruvate 2-O-phosphotransferase (rxn35439_c), EC 2.7.1.40
   Phosphoenolpyruvate + H+ + dADP <-> Pyruvate + dATP  (cytosol)
   Genes: ngo:NGO1881

7. GTP:pyruvate 2-O-phosphotransferase (rxn35442_c), EC 2.7.1.40
   GDP + Phosphoenolpyruvate + H+ <-> Pyruvate + GTP  (cytosol)
   Genes: ngo:NGO1881

8. dATP:pyruvate O2-phosphotransferase (rxn35430_c), EC 2.7.1.40
   Phosphoenolpyruvate + H+ + dGDP <-> Pyruvate + dGTP  (cytosol)
   Genes: ngo:NGO1881

9. 2'-Deoxyguanosine 5'-triphosphate diphosphohydrolase (rxn32974_c), EC 3.6.1.-, 3.6.1.19
   H2O + dGTP -> PPi + 2 H+ + dGMP  (cytosol)
   Genes: ngk:NGK_0356 or gct:GC56T3_0826

10. 2'-Deoxyguanosine 5'-monophosphate phosphohydrolase (rxn32378_c), EC 3.1.3.5
   dGMP + H2O -> Deoxyguanosine + Phosphate  (cytosol)
   Genes: vpn:A21D_00711 or bana:BARAN1_0251 or ngk:NGK_0724 or pib:BBD41_29180 or hip:CGSHiEE_04680

11. Dgmp Phosphotransferase (rxn32939_c), EC 2.7.4.12, 2.7.4.8
   ATP + H+ + dGMP <-> dGDP + ADP  (cytosol)
   Genes: btg:BTB_502p06140 or ngk:NGK_1531 or pje:CRM71_01200

12. 2'-Deoxyguanosine 5'-diphosphate:oxidized-thioredoxin (rxn30429_c), EC 1.17.4.1
   GDP + trdrd <-> H2O + dGDP + trdox  (cytosol)
   Genes: ngo:NGO0615 or ngk:NGK_1302

13. Dgdp Phosphotransferase (rxn33383_c), EC 2.7.4.6
   ATP + dGDP <-> ADP + dGTP  (cytosol)
   Genes: ngo:NGO0597

14. Dadp Phosphotransferase (rxn31847_c), EC 2.7.4.6
   ATP + dADP <-> ADP + dATP  (cytosol)
   Genes: ngo:NGO0597

15. Adenylokinase (rxn27685_c), EC 2.7.4.3
   AMP + ATP + H+ <-> 2 ADP  (cytosol)
   Genes: ngo:NGO0400

16. Deoxyadenosine 5'-Triphosphate:Dna Deoxynucleotidyltransferase (Dna-Directed) (rxn05816_c), EC 2.7.7.7
   PPi -> dATP  (cytosol)
   Genes: cts:Ctha_0031 or nmp:NMBB_1102 or aci:ACIAD1137 or ngk:NGK_0284 or ngk:NGK_0113 or ngo:NGO2103 or ngk:NGK_0823 or ngo:NGO0347 or ngo:NGO0002 or mesp:C1M53_11155 or ngk:NGK_0430 or cau:Caur_1621 or ngk:NGK_0767 or wvi:Weevi_0757 or ngk:NGK_1135

17. Deoxyguanosine 5'-Triphosphate:Dna Deoxynucleotidyltransferase (Dna-Directed) (rxn05817_c), EC 2.7.7.7
   PPi -> dGTP  (cytosol)
   Genes: cts:Ctha_0031 or nmp:NMBB_1102 or aci:ACIAD1137 or ngk:NGK_0284 or ngk:NGK_0113 or ngo:NGO2103 or ngk:NGK_0823 or ngo:NGO0347 or ngo:NGO0002 or mesp:C1M53_11155 or ngk:NGK_0430 or cau:Caur_1621 or ngk:NGK_0767 or wvi:Weevi_0757 or ngk:NGK_1135

18. AMP polynucleotidylexotransferase (rxn38266_c), EC 2.7.7.19, 2.7.7.48, 2.7.7.6
   PPi -> ATP  (cytosol)
   Genes: ngk:NGK_2421 or ngk:NGK_2420 or ngo:NGO1818 or coo:CCU_27490 or nme:NMB1660 or dto:TOL2_C34870

19. Gtp:Rna Guanylyltransferase (Dna-Directed) (rxn05846_c), EC 2.7.7.48, 2.7.7.6
   PPi -> GTP  (cytosol)
   Genes: ngk:NGK_2421 or ngk:NGK_2420 or ngo:NGO1818 or coo:CCU_27490 or nme:NMB1660 or dto:TOL2_C34870

20. 2',3'-Cyclic GMP 3'-nucleotidohydrolase (rxn19339_c), EC 3.1.4.16
   2',3'-Cyclic GMP + H2O <-> Gp + H+  (cytosol)
   Genes: vpn:A21D_00711

21. 3'-nucleotidase (GMP) (rxn17765_c), EC 3.1.3.6
   H2O + Gp -> Guanosine + Phosphate  (cytosol)
   Genes: vpn:A21D_00711

22. 5'-AMP nucleotidase (rxn30908_c), EC 3.1.3.5
   GMP + H2O <-> Phosphate + Guanosine  (cytosol)
   Genes: vpn:A21D_00711 or bana:BARAN1_0251 or ngk:NGK_0724 or pib:BBD41_29180 or hip:CGSHiEE_04680

23. 2',3'-Cyclic AMP 3'-nucleotidohydrolase (rxn19338_c), EC 3.1.4.16
   2',3'-Cyclic AMP + H2O <-> 3'-AMP + H+  (cytosol)
   Genes: vpn:A21D_00711

24. 3'-Adenosine monophosphate phosphohydrolase (rxn17763_c), EC 3.1.3.6
   H2O + 3'-AMP -> Phosphate + Adenosine  (cytosol)
   Genes: vpn:A21D_00711

25. 5'-Nucleotidase (rxn31973_c), EC 3.1.3.5
   H2O + AMP -> Adenosine + Phosphate  (cytosol)
   Genes: vpn:A21D_00711 or bana:BARAN1_0251 or ngk:NGK_0724 or pib:BBD41_29180 or hip:CGSHiEE_04680

26. 2'-Deoxyadenosine 5'-monophosphate phosphohydrolase (rxn33474_c), EC 3.1.3.5
   H2O + dAMP -> Deoxyadenosine + Phosphate  (cytosol)
   Genes: vpn:A21D_00711 or bana:BARAN1_0251 or ngk:NGK_0724 or pib:BBD41_29180 or hip:CGSHiEE_04680

27. Diphosphate 5-Phospho-Alpha-D-Ribosyltransferase (rxn32386_c), EC 2.4.2.22, 2.4.2.7, 2.4.2.8
   Guanine + PRPP -> PPi + H+ + GMP  (cytosol)
   Genes: nla:NLA_2780 or nmn:NMCC_1572 or smd:Smed_1386

28. Guanylate Kinase (rxn32176_c), EC 2.7.4.8
   ATP + H+ + GMP <-> GDP + ADP  (cytosol)
   Genes: btg:BTB_502p06140 or ngk:NGK_1531 or pje:CRM71_01200

29. Xmp:Pyrophosphate Phosphoribosyltransferase (rxn33365_c), EC 2.4.2.22, 2.4.2.8
   XAN + PRPP -> PPi + H+ + XMP  (cytosol)
   Genes: nla:NLA_2780 or smd:Smed_1386

30. Xanthosine 5'-Phosphate Phosphohydrolase (rxn33762_c), EC 3.1.3.5
   XMP + H2O -> Xanthosine + Phosphate  (cytosol)
   Genes: vpn:A21D_00711 or bana:BARAN1_0251 or ngk:NGK_0724 or pib:BBD41_29180 or hip:CGSHiEE_04680

31. Gmp Synthetase (rxn27919_c), EC 6.3.4.1, 6.3.5.2
   ATP + NH3 + XMP -> PPi + AMP + 3 H+ + GMP  (cytosol)
   Genes: ngk:NGK_2643

32. GMP synthase (rxn38134_c), EC 6.3.5.2
   H2O + ATP + L-Glutamine + XMP -> PPi + AMP + L-Glutamate + 3 H+ + GMP  (cytosol)
   Genes: ngk:NGK_2643

33. IMP dehydrogenase (rxn27944_c), EC 1.1.1.205
   H2O + NAD + IMP <-> NADH + H+ + XMP  (cytosol)
   Genes: ngk:NGK_1012

34. Adenylate Cyclase, Nucleus (rxn35429_c), EC 4.6.1.1
   ATP -> cAMP + PPi + H+  (cytosol)
   Genes: lep:Lepto7376_4199 or arp:NIES39_E02730 or metu:GNH96_15220 or ngk:NGK_2086 or rhl:LPU83_pLPU83d0820

35. Guanylate Cyclase, Nucleus (rxn35443_c), EC 4.6.1.1, 4.6.1.2
   GTP -> cGMP + PPi + H+  (cytosol)
   Genes: lep:Lepto7376_4199 or arp:NIES39_E02730 or metu:GNH96_15220 or ngk:NGK_2086 or rhl:LPU83_pLPU83d0820

36. 5-carboxyamino-1-(5-phospho-D-ribosyl)imidazole carboxymutase (rxn05115_c), EC 5.4.99.18
   5'-Phosphoribosyl-4-carboxy-5-aminoimidazole -> 5-phosphoribosyl-5-carboxyaminoimidazole + H+  (cytosol)
   Genes: ngo:NGO0748

37. Adp-Ribose Pyrophosphatase (rxn28560_c), EC 3.6.1.-, 3.6.1.13, 3.6.1.21
   ADPribose + H2O -> AMP + 2 H+ + ribose-5-phosphate  (cytosol)
   Genes: ngk:NGK_0950

38. XTP pyrophosphohydrolase (rxn01962_c), EC 3.6.1.-, 3.6.1.19, 3.6.1.66
   XTP + H2O -> PPi + 2 H+ + XMP  (cytosol)
   Genes: ngk:NGK_0356 or gct:GC56T3_0826

39. GTP diphosphohydrolase (diphosphate-forming) (rxn33568_c), EC 3.6.1.19, 3.6.1.8
   H2O + GTP -> PPi + 2 H+ + GMP  (cytosol)
   Genes: ngk:NGK_0356 or gct:GC56T3_0826

40. APS:ATP adenylyltransferase (rxn35431_c), EC 2.7.7.53
   ATP + APS -> AppppA + Sulfate + H+  (cytosol)
   Genes: pfi:PFC_04760

41. Bis(5'-Nucleosyl)-Tetraphosphatase (Symmetrical) (rxn35438_c), EC 3.6.1.41
   H2O + AppppA <-> 2 ADP  (cytosol)
   Genes: ngo:NGO0231

42. ADP:ATP adenylyltransferase (rxn35428_c), EC 2.7.7.53
   ATP + ADP -> Phosphate + H+ + AppppA  (cytosol)
   Genes: pfi:PFC_04760

43. Glutamine Ribosylpyrophosphate 5-Phosphate Amidotransferase (rxn28100_c), EC 2.4.2.14
   H2O + L-Glutamine + PRPP -> 5-Phosphoribosylamine + PPi + L-Glutamate + H+  (cytosol)
   Genes: ngo:NGO0263 or metc:MTCT_0573

44. Phosphoribosylglycinamide Synthetase (rxn27916_c), EC 6.3.4.13
   ATP + Glycine + 5-Phosphoribosylamine -> GAR + ADP + Phosphate + H+  (cytosol)
   Genes: ngk:NGK_2312

45. Phosphoribosylglycinamide Formyltransferase (rxn32750_c), EC 2.1.2.2
   10-Formyltetrahydrofolate + GAR <-> H+ + Tetrahydrofolate + N-Formyl-GAR  (cytosol)
   Genes: ngk:NGK_0286

46. 10-Formyltetrahydrofolate:5'-phosphoribosyl-5-amino-4- (rxn27692_c), EC 2.1.2.3
   10-Formyltetrahydrofolate + AICAR <-> FAICAR + Tetrahydrofolate  (cytosol)
   Genes: ngk:NGK_1731

47. IMP 1,2-hydrolase (decyclizing) (rxn30710_c), EC 2.1.2.3, 3.5.4.10
   FAICAR -> H2O + IMP  (cytosol)
   Genes: ngk:NGK_1731

48. 5'-AMP nucleotidase (rxn30907_c), EC 3.1.3.5, 3.1.3.99
   IMP + H2O <-> Inosine + Phosphate  (cytosol)
   Genes: vpn:A21D_00711 or bana:BARAN1_0251 or ngk:NGK_0724 or pib:BBD41_29180 or hip:CGSHiEE_04680

49. ADENYLOSUCCINATE-SYNTHASE-RXN (rxn27686_c), EC 6.3.4.4
   GTP + L-Aspartate + IMP -> Phosphate + GDP + 2 H+ + Adenylosuccinate  (cytosol)
   Genes: ngo:NGO0398

50. 6-N-(1,2-dicarboxyethyl)AMP AMP-lyase (rxn27708_c), EC 4.3.2.2
   Adenylosuccinate <-> AMP + Fumarate  (cytosol)
   Genes: ngk:NGK_2109 or bhm:D558_2621

51. 6-N-(1,2-Dicarboxyethyl)Amp Amp-Lyase (rxn35698_c), EC 4.3.2.2
   SAICAR <-> AICAR + Fumarate  (cytosol)
   Genes: ngk:NGK_2109 or bhm:D558_2621

52. Phosphoribosylformylglycinamidine Synthase (rxn32174_c), EC 6.3.5.3
   N-Formyl-GAR + H2O + ATP + L-Glutamine -> ADP + Phosphate + L-Glutamate + H+ + 5'-Phosphoribosylformylglycinamidine  (cytosol)
   Genes: ngo:NGO1183

53. Phosphoribosylformylglycinamidine Cyclo-Ligase (rxn32851_c), EC 6.3.3.1
   5'-Phosphoribosylformylglycinamidine + ATP <-> AIR + ADP + Phosphate + H+  (cytosol)
   Genes: ngk:NGK_1406

54. 5-Amino-1-(5-Phospho-D-Ribosyl)Imidazole:Carbon-Dioxide Ligase (Adp-Forming) (rxn05114_c), EC 6.3.4.18
   ATP + H2CO3 + AIR -> 5-phosphoribosyl-5-carboxyaminoimidazole + ADP + Phosphate + 2 H+  (cytosol)
   Genes: ngo:NGO0875

55. Amp Phosphoribohydrolase (rxn15018_c), EC 3.2.2.4
   H2O + AMP <-> alpha-D-Ribose 5-phosphate + Adenine  (cytosol)
   Genes: vsa:VSAL_I0695

56. ADENPRIBOSYLTRAN-RXN (rxn38024_c), EC 2.4.2.7, 2.4.2.8
   Adenine + PRPP -> PPi + AMP + H+  (cytosol)
   Genes: nla:NLA_2780 or nmn:NMCC_1572

57. Adenine aminohydrolase (rxn00926_c), EC 3.5.4.2
   H2O + H+ + Adenine <-> NH3 + HYXN  (cytosol)
   Genes: acin:CBP34_04590

58. Hypoxanthine Phosphoribosyltransferase (rxn32969_c), EC 2.4.2.8
   HYXN + PRPP -> PPi + H+ + IMP  (cytosol)
   Genes: nla:NLA_2780

59. Polyribonucleotide:Phosphate Guanylyltransferase (rxn05844_c), EC 2.7.7.8
   Phosphate -> GDP  (cytosol)
   Genes: ngo:NGO0335 or caqa:MICH65_0286

60. Polyribonucleotide:Phosphate Adenylyltransferase (rxn05842_c), EC 2.7.7.8
   Phosphate -> ADP  (cytosol)
   Genes: ngo:NGO0335 or caqa:MICH65_0286

61. Gtp Diphosphokinase (rxn33193_c), EC 2.7.6.5
   ATP + GTP <-> AMP + 2 H+ + Guanosine 5'-triphosphate,3'-diphosphate  (cytosol)
   Genes: psc:A458_18515 or ngk:NGK_1619

62. Guanosine-5'-Triphosphate,3'-Diphosphate Pyrophosphatase (rxn33412_c), EC 3.6.1.11, 3.6.1.40
   Guanosine 5'-triphosphate,3'-diphosphate + H2O -> Guanosine 3',5'-bis(diphosphate) + Phosphate + H+  (cytosol)
   Genes: tav:G4V39_10830 or ngk:NGK_0745 or tid:Thein_0147

63. Phosphoribosylaminoimidazole-Succinocarboxamide Synthetase (rxn37546_c), EC 6.3.2.6
   ATP + L-Aspartate + 5'-Phosphoribosyl-4-carboxy-5-aminoimidazole -> ADP + Phosphate + 2 H+ + SAICAR  (cytosol)
   Genes: ngk:NGK_0487

64. 1-(5'-Phosphoribosyl)-5-Amino-4-Imidazolecarboxamide:Pyrophosphate Phosphoribosyltransferase (rxn03039_c), EC 2.4.2.7
   5-Amino-4-imidazolecarboxyamide + PRPP -> AICAR + PPi + H+  (cytosol)
   Genes: nmn:NMCC_1572

65. ATP:IDP phosphotransferase (rxn33573_c), EC 2.7.4.6
   IDP + ATP <-> ADP + ITP  (cytosol)
   Genes: ngo:NGO0597

66. Inosine 5'-triphosphate pyrophosphohydrolase (rxn32148_c), EC 3.6.1.-, 3.6.1.19, 3.6.1.8
   ITP + H2O -> PPi + 2 H+ + IMP  (cytosol)
   Genes: ngk:NGK_0356 or gct:GC56T3_0826

67. ATP:ADP phosphatransferase (rxn14393_c)
   ->
   Genes: ngo:NGO0597 Closed in the default model.

68. Gdp Phosphotransferase (rxn33024_c), EC 2.7.4.6
   ATP + GDP <-> ADP + GTP  (cytosol)
   Genes: ngo:NGO0597

69. Atp:Didp Phosphotransferase (rxn02517_c), EC 2.7.4.6
   dIDP + ATP <-> dITP + ADP  (cytosol)
   Genes: ngo:NGO0597

70. 2'-Deoxyinosine-5'-triphosphate pyrophosphohydrolase (rxn02518_c), EC 3.6.1.-, 3.6.1.19
   dITP + H2O -> dIMP + PPi + 2 H+  (cytosol)
   Genes: ngk:NGK_0356 or gct:GC56T3_0826

Genes: brk:CWS35_01960, pmob:HG718_01310, maqu:Maq22A_c18930, ngk:NGK_1004, sno:Snov_3279, mee:DA075_27050, rpa:RPA0753, taz:TREAZ_1731, sen:SACE_1473, ngk:NGK_1342, mhaz:BHR79_08540, ngk:NGK_1221, ngo:NGO0400, ngk:NGK_1406, cts:Ctha_0031, nmp:NMBB_1102, aci:ACIAD1137, ngk:NGK_0284, ngk:NGK_0113, ngo:NGO2103, ngk:NGK_0823, ngo:NGO0347, ngo:NGO0002, mesp:C1M53_11155, ngk:NGK_0430, cau:Caur_1621, ngk:NGK_0767, wvi:Weevi_0757, ngk:NGK_1135, ngk:NGK_2421, ngk:NGK_2420, ngo:NGO1818, coo:CCU_27490, nme:NMB1660, dto:TOL2_C34870, vpn:A21D_00711, bana:BARAN1_0251, ngk:NGK_0724, pib:BBD41_29180, hip:CGSHiEE_04680, nla:NLA_2780, nmn:NMCC_1572, smd:Smed_1386, ngk:NGK_2109, bhm:D558_2621, tav:G4V39_10830, ngk:NGK_0745, tid:Thein_0147, lep:Lepto7376_4199, arp:NIES39_E02730, metu:GNH96_15220, ngk:NGK_2086, rhl:LPU83_pLPU83d0820, ngo:NGO0748, ngk:NGK_0950, btg:BTB_502p06140, ngk:NGK_1531, pje:CRM71_01200, ngo:NGO1183, ngk:NGK_0356, gct:GC56T3_0826, pfi:PFC_04760, ngo:NGO0263, metc:MTCT_0573, ngo:NGO0398, vsa:VSAL_I0695, ngo:NGO0615, ngk:NGK_1302, ngo:NGO0335, caqa:MICH65_0286, ngk:NGK_1731, psc:A458_18515, ngk:NGK_1619, ngk:NGK_2643, ngk:NGK_0487, ngo:NGO1881, acin:CBP34_04590, ngk:NGK_1012, ngo:NGO0875, ngo:NGO0231, ngk:NGK_2312, ngk:NGK_0286, ngo:NGO0597